One subsystem of Streptomyces_coelicolor_A3(2)_SEED_model (yw595/SEED), a genome-scale metabolic model of Streptomyces coelicolor A3(2): 4 reactions and 7 genes.

- H+ + 4-Carboxymuconolactone -> CO2 + 3-oxoadipate-enol-lactone in the cytosol. 4-Carboxymuconolactone carboxy-lyase (EC 4.1.1.44), encoded by (peg.3828) or (peg.6634).
- O2 + Protocatechuate -> 2 H+ + 3-Carboxy-cis,cis-muconate in the cytosol. Protocatechuate:oxygen 3,4-oxidoreductase (decyclizing) (EC 1.13.11.3), encoded by peg.6636 and peg.6637.
- 4-Carboxymuconolactone <-> H+ + 3-Carboxy-cis,cis-muconate in the cytosol. 2-Carboxy-2,5-dihydro-5-oxofuran-2-acetate lyase (decyclizing) (EC 5.5.1.2), encoded by peg.6635.
- Acetyl-CoA + Succinyl-CoA <-> CoA + 3-Oxoadipyl-CoA in the cytosol. Succinyl-CoA:acetyl-CoA C-acyltransferase (EC 2.3.1.16), encoded by (peg.6638) or (peg.6902).

Genes: peg.3828, peg.6634, peg.6636, peg.6637, peg.6635, peg.6638, peg.6902

Subsystem: Protocatechuate branch of beta-ketoadipate pathway